SRR9205817.asm1 (Gibbons-Lab/2021_microbiome_course_data): TCA cycle
Organism: an organism or community that the file does not name
5 reactions and 10 genes.
The model file names no subsystems; reactions are grouped by the subsystem or pathway that their identifiers have in BiGG, VMH, KEGG or MetaCyc, so a group may be only a fragment of its pathway.

1. FRD5, EC 1.3.99.1
   Fumarate + Menaquinol 6 → Menaquinone 6 + Succinate  (cytosol)
   MetaNetX MNXR99640

2. 2-oxoglutarate synthase (rev), EC 1.2.7.3
   2-Oxoglutarate + CoA + Oxidized ferredoxin → H+ + CO2 + Reduced ferredoxin + Succinyl-CoA  (cytosol)
   Genes: k141_49_28 and k141_49_29
   MetaNetX MNXR102196

3. Pyruvate carboxylase, EC 6.4.1.1
   ATP + Bicarbonate + Pyruvate → ADP + H+ + Oxaloacetate + Phosphate  (cytosol)
   Genes: k141_101_14 or k141_48_115 or k141_71_2 or (k141_101_13 and k141_48_115) or (k141_71_1 and k141_71_2)
   Rhea 20844, 20845; KEGG R00344; MetaNetX MNXR102391

4. Pyruvate dehydrogenase (dihydrolipoamide dehydrogenase) reversible, EC 1.8.1.4
   Dihydrolipoamide + NAD+ → H+ + Lipoamide + NADH  (cytosol)
   Genes: k141_101_19 or k141_133_102 or k141_82_14
   Rhea 33059, 33060; KEGG R01698; MetaNetX MNXR100066

5. Oxoglutarate dehydrogenase (lipoamide), EC 1.2.4.2
   2-Oxoglutarate + H+ + Lipoamide ⇌ CO2 + S Succinyldihydrolipoamide  (cytosol)
   MetaNetX MNXR95657